Pyruvate metabolism in an organism or community that the file does not name
Subsystem of SRR9220429.asm1 (Gibbons-Lab/2021_microbiome_course_data), a genome-scale metabolic model of an organism or community that the file does not name. It holds 22 reactions and 54 genes.
The model file names no subsystems; reactions are grouped by the subsystem or pathway that their identifiers have in BiGG, VMH, KEGG or MetaCyc, so a group may be only a fragment of its pathway.

- Acetate + ATP ⇌ Acetyl-adenylate + Diphosphate in the cytosol. AADb, encoded by k141_2006_70 or k141_2318_5.
- Acetyl-adenylate + CoA ⇌ Acetyl-CoA + AMP in the cytosol. AADa, encoded by k141_2006_70 or k141_2318_5.
- Acetaldehyde + CoA + NAD+ ⇌ Acetyl-CoA + H+ + NADH in the cytosol. Acetaldehyde dehydrogenase (acetylating) (EC 1.2.1.10), encoded by k141_1765_17 or k141_2005_36 or k141_2007_149 or (k141_2594_43 and k141_2780_2).
- Acetyl-CoA + Phosphate ⇌ Acetyl phosphate + CoA in the cytosol. Phosphotransacetylase (EC 2.3.1.8), encoded by k141_2007_152 or k141_2007_157 or k141_2007_20 or k141_3211_1.
- Acetate + ATP ⇌ Acetyl phosphate + ADP in the cytosol. Acetate kinase (EC 2.7.2.1, 2.7.2.15), encoded by k141_2007_19 or k141_2428_49 or k141_2594_147 or k141_3336_1.
- Acetate + Succinyl-CoA ⇌ Acetyl-CoA + Succinate in the cytosol. Succinyl-CoA:acetate CoA transferase (EC 2.8.3.18), encoded by k141_1749_81.
- Hydroxy ethyl Thiamin diphosphate + Lipoamide ⇌ S-Acetyldihydrolipoamide + Thiamine diphosphate in the cytosol. 2-alpha-Hydroxyethylthiamine diphosphate lipoamide, encoded by k141_501_27.
- Acetate + ATP + CoA → Acetyl-CoA + AMP + Diphosphate in the cytosol. Acetyl-CoA synthetase (EC 6.2.1.1), encoded by k141_2006_70 or k141_2009_44 or k141_2318_5.
- L-Lactaldehyde + NAD+ ⇌ H+ + Methylglyoxal + NADH in the cytosol. Alcohol dehydrogenase (L-lactaldehyde) (EC 1.1.1.21, 1.1.1.6, 1.1.1.78), encoded by k141_1765_12 or k141_2635_32.
- Acetol cytosol + H+ + NADPH → (S)-Propane-1,2-diol + NADP+ in the cytosol. Aldose reductase (acetol), encoded by k141_2594_44 or k141_403_102.
- FAD + L-Malate → FADH2 + Oxaloacetate in the cytosol. (S)-Malate:(acceptor) oxidoreductase (EC 1.1.5.4), encoded by k141_2280_159.
- H+ + Oxaloacetate → CO2 + Pyruvate in the cytosol. Oxaloacetate decarboxylase (EC 1.1.1.38, 1.1.1.40, 4.1.1.3), encoded by k141_2007_157 or k141_2428_48 or k141_2943_1 or (k141_2943_1 and k141_2943_2).
- D-3-Amino-isobutanoate + Pyruvate ⇌ 2-Methyl-3-oxopropanoate + L-Alanine in the cytosol. D3AIBT, no gene assigned.
- D-Lactate + NAD+ ⇌ H+ + NADH + Pyruvate in the cytosol. D-lactate dehydrogenase (EC 1.1.1.28), encoded by k141_1951_2 or k141_2280_78 or k141_2594_7 or k141_2643_13.
- CoA + Pyruvate → Acetyl-CoA + Formate in the cytosol. Pyruvate formate lyase (EC 2.3.1.54), encoded by k141_122_17 or k141_2009_38 or k141_2090_31 or (k141_122_16 and k141_122_17) or (k141_122_17 and k141_2090_154) or (k141_2009_38 and k141_2090_32) or (k141_2090_154 and k141_2090_155) or (k141_2090_31 and k141_2090_32) or (k141_2090_32 and k141_2594_146) or (k141_2009_38 and k141_2090_31 and k141_2090_32).
- CoA + Flavodoxin (oxidized) - obsolete + H+ + Pyruvate → Acetyl-CoA + CO2 + Flavodoxin (reduced) - obsolete in the cytosol. Pyruvate flavodoxin oxidoreductase (EC 1.2.7.-, 1.2.7.1), encoded by (k141_1749_59 and k141_2643_10) or (k141_2643_10 and k141_283_15).
- H+ [cytosol] + 2 Sodium [cytosol] + Oxaloacetate [cytosol] → CO2 [cytosol] + 2 Sodium [periplasm] + Pyruvate [cytosol]. Oxaloacetate decarboxylase sodium pump, encoded by k141_2943_1 and k141_3396_2.
- Reduced glutathione + D-Lactaldehyde + NAD+ ⇌ H+ + (R)-S-Lactoylglutathione + NADH in the cytosol. D-Lactaldehyde NAD+ oxidoreductase (glutathione-formylating), encoded by k141_1765_12.
- 2 Ferricytochrome c C42H52FeN8O6S2 + L-Lactate → 2 Ferrocytochrome c C42H53FeN8O6S2 + Pyruvate in the cytosol. L LACD, encoded by k141_654_12.
- ATP [cytosol] + H2O [cytosol] + Sodium [cytosol] → ADP [cytosol] + H+ [cytosol] + Sodium [extracellular space] + Phosphate [cytosol]. Sodium transport out via ABC system (EC 3.6.3.15, 3.6.3.7), encoded by k141_1537_12 or (k141_839_1 and k141_839_2).
- Acetaldehyde + H+ + NADH ⇌ Ethanol + NAD+ in the cytosol. Alcohol dehydrogenase  reverse rxn  acetaldehyde   ethanol (EC 1.1.1.1, 1.1.1.71), encoded by k141_1765_12 or k141_1765_41 or k141_2006_89 or k141_2009_4 or k141_2594_273 or k141_2726_4 or k141_657_3.
- Ethanol + NAD+ ⇌ Acetaldehyde + H+ + NADH in the cytosol. Alcohol dehydrogenase (ethanol) (EC 1.1.1.1, 1.1.1.71), encoded by k141_1765_12 or k141_2005_36 or k141_2007_147 or k141_2726_4 or k141_403_102 or k141_627_1 or k141_657_3.